Organism: Bos taurus
Category: Metabolite Pathway / Metabolic
Propagated by homology from SMP0022560

## Description
A triglyceride (TG, triacylglycerol, TAG, or triacylglyceride) is an ester derived from glycerol and three fatty acids. Triglycerides are the main constituents of body fat in humans and other animals, as well as vegetable fat. They are also present in the blood to enable the bidirectional transference of adipose fat and blood glucose from the liver, and are a major component of human skin oils. (Wikipedia) De novo biosynthesis of triglycerides is also known as the phosphatidic acid pathway, and it is mainly associated with the liver and adipose tissue. All membrane-localized enzymes are coloured dark green in the image. First, dihydroxyacetone phosphate (or glycerone phosphate) from glycolysis is used by the cytosolic enzyme glycerol-3-phosphate dehydrogenase [NAD(+)] to synthesize sn-glycerol 3-phosphate. Second, the mitochondrial outer membrane enzyme glycerol-3-phosphate acyltransferase esterifies an acyl-group to the sn-1 position of sn-glycerol 3-phosphate to form 1-acyl-sn-glycerol 3-phosphate (lysophosphatidic acid or LPA). The next three steps are localized to the endoplasmic reticulum membrane. The enzyme 1-acyl-sn-glycerol-3-phosphate acyltransferase converts LPA into phosphatidic acid (1,2-diacyl-sn-glycerol 3-phosphate) by esterifying an acyl-group to the sn-2 position of the glycerol backbone. Next, magnesium-dependent phosphatidate phosphatase catalyzes the conversion of phosphatidic acid into diacylglycerol. Last, the enzyme diacylglycerol O-acyltransferase synthesizes triacylglycerol from diacylglycerol and a fatty acyl-CoA.

## Reactions among these elements
1. Dihydroxyacetone phosphate + NADH => Glycerol 3-phosphate + NAD; catalysed by Glycerol-3-phosphate dehydrogenase [NAD(+)], cytoplasmic (GPD1)
2. Oleoyl-CoA + Glycerol 3-phosphate => Coenzyme A + LysoPA(18:1(9Z)/0:0); catalysed by Glycerol-3-phosphate acyltransferase (GNPAT), glycerol-3-phosphate acyltransferase
3. LysoPA(18:1(9Z)/0:0) + Docosahexaenoyl-CoA => Coenzyme A + PA(18:1(9Z)/22:6(4Z,7Z,10Z,13Z,16Z,19Z)); catalysed by 1-Acyl-sn-glycerol-3-phosphate acyltransferase (AGPAT1)
4. PA(18:1(9Z)/22:6(4Z,7Z,10Z,13Z,16Z,19Z)) + Water => DG(18:1(9Z)/22:6(4Z,7Z,10Z,13Z,16Z,19Z)/0:0) + Phosphate; catalysed by Phosphatidate phosphatase
5. DG(18:1(9Z)/22:6(4Z,7Z,10Z,13Z,16Z,19Z)/0:0) + α-Linolenoyl-CoA => TG(18:1(9Z)/22:6(4Z,7Z,10Z,13Z,16Z,19Z)/18:3(9Z,12Z,15Z)) + Coenzyme A; catalysed by Diacylglycerol O-acyltransferase

## Proteins
Glycerol-3-phosphate dehydrogenase [NAD(+)], cytoplasmic (GPD1, Q5EA88)

## Metabolites
Coenzyme A; DG(18:1(9Z)/22:6(4Z,7Z,10Z,13Z,16Z,19Z)/0:0); Dihydroxyacetone phosphate; Docosahexaenoyl-CoA; Glycerol 3-phosphate; Hydrogen Ion; LysoPA(18:1(9Z)/0:0); NAD; NADH; Oleoyl-CoA; PA(18:1(9Z)/22:6(4Z,7Z,10Z,13Z,16Z,19Z)); Phosphate; TG(18:1(9Z)/22:6(4Z,7Z,10Z,13Z,16Z,19Z)/18:3(9Z,12Z,15Z)); Water; α-Linolenoyl-CoA

## References
PMID 16305752, PMID 16276094, PMID 11860120, PMID 19393038, PMID 11827942, PMID 12077321

Pathway: De Novo Triacylglycerol Biosynthesis TG(18:1(9Z)/22:6(4Z,7Z,10Z,13Z,16Z,19Z)/18:3(9Z,12Z,15Z)) (SMP0155249, PW156918)